One subsystem of Kmarx (ecModels, model), a genome-scale metabolic model of ecModel of arx: 1070 reactions and 316 genes (part 2 of 7).
The model file names no subsystems; reactions are grouped by the subsystem or pathway that their identifiers have in BiGG, VMH, KEGG or MetaCyc, so a group may be only a fragment of its pathway.

184. antiport: H+ vs oxaloacetate [c]<=>[m] (reversible)
   H+ [mitochondrion] + oxaloacetate [mitochondrion] => H+ [cytoplasm] + oxaloacetate [cytoplasm]
   Genes: AAC or FLX1 or MRS4 or OAC1 or ODC2 or PET8 or TPC1 or mcfL

185. symport: oxaloacetate, succinate [e]<=>[c]
   oxaloacetate [cytoplasm] + succinate [extracellular] => oxaloacetate [extracellular] + succinate [cytoplasm]
   Genes: OAC1 or ODC2

186. symport: (S)-malate, oxaloacetate [e]<=>[c]
   (S)-malate [cytoplasm] + oxaloacetate [extracellular] => (S)-malate [extracellular] + oxaloacetate [cytoplasm]
   Genes: OAC1 or ODC2

187. antiport: (S)-malate vs H+ [e]<=>[c]
   (S)-malate [extracellular] + H+ [cytoplasm] => (S)-malate [cytoplasm] + H+ [extracellular]
   Genes: AAC or FLX1 or MRS4 or OAC1 or ODC2 or PET8 or TPC1 or mcfL

188. symport: (S)-malate, fumarate [e]<=>[c]
   (S)-malate [cytoplasm] + fumarate [extracellular] => (S)-malate [extracellular] + fumarate [cytoplasm]
   Genes: OAC1 or ODC2

189. antiport: (S)-malate vs phosphate [c]<=>[e]
   (S)-malate [extracellular] + phosphate [cytoplasm] => (S)-malate [cytoplasm] + phosphate [extracellular]
   Genes: FLX1 or OAC1 or ODC2 or PET8 or TPC1

190. symport: (S)-malate, succinate [e]<=>[c]
   (S)-malate [cytoplasm] + succinate [extracellular] => (S)-malate [extracellular] + succinate [cytoplasm]
   Genes: OAC1 or ODC2

191. symport: (S)-malate, fumarate [e]<=>[c] (reversible)
   (S)-malate [extracellular] + fumarate [cytoplasm] => (S)-malate [cytoplasm] + fumarate [extracellular]
   Genes: OAC1 or ODC2

192. antiport: (S)-malate vs 2-oxoglutarate [e]<=>[c]
   (S)-malate [cytoplasm] + 2-oxoglutarate [extracellular] => (S)-malate [extracellular] + 2-oxoglutarate [cytoplasm]
   Genes: AAC or FLX1 or OAC1 or ODC2

193. symport: (S)-malate, oxaloacetate [e]<=>[c] (reversible)
   (S)-malate [extracellular] + oxaloacetate [cytoplasm] => (S)-malate [cytoplasm] + oxaloacetate [extracellular]
   Genes: OAC1 or ODC2

194. antiport: (S)-malate vs citrate, H+ [e]<=>[c]
   (S)-malate [cytoplasm] + citrate [extracellular] + H+ [extracellular] => (S)-malate [extracellular] + citrate [cytoplasm] + H+ [cytoplasm]
   Genes: AAC or FLX1 or KLMA_80106 or MRS4 or OAC1 or ODC2 or PET8 or PMP47A or TPC1 or mcfL

195. symport: (S)-malate, succinate [e]<=>[c] (reversible)
   (S)-malate [extracellular] + succinate [cytoplasm] => (S)-malate [cytoplasm] + succinate [extracellular]
   Genes: OAC1 or ODC2

196. antiport: (S)-malate vs isocitrate,H+ [e]<=>[c]
   (S)-malate [cytoplasm] + H+ [extracellular] + isocitrate [extracellular] => (S)-malate [extracellular] + H+ [cytoplasm] + isocitrate [cytoplasm]
   Genes: AAC or FLX1 or KLMA_80106 or MRS4 or OAC1 or ODC2 or PET8 or PMP47A or TPC1 or mcfL

197. antiport: (S)-malate vs 2-oxoglutarate [e]<=>[c] (reversible)
   (S)-malate [extracellular] + 2-oxoglutarate [cytoplasm] => (S)-malate [cytoplasm] + 2-oxoglutarate [extracellular]
   Genes: AAC or FLX1 or OAC1 or ODC2

198. antiport: (S)-malate vs phosphate [m]<=>[c]
   (S)-malate [cytoplasm] + phosphate [mitochondrion] => (S)-malate [mitochondrion] + phosphate [cytoplasm]
   Genes: FLX1 or OAC1 or ODC2 or PET8 or TPC1

199. antiport: (S)-malate vs phosphate [m]<=>[c] (reversible)
   (S)-malate [mitochondrion] + phosphate [cytoplasm] => (S)-malate [cytoplasm] + phosphate [mitochondrion]
   Genes: FLX1 or OAC1 or ODC2 or PET8 or TPC1

200. diffusion: (S)-malate [c]<=>[e]
   (S)-malate [cytoplasm] => (S)-malate [extracellular]
   Genes: GRP78 or KLMA_60040 or SSA2 or SSA3 or SSB or SSC1 or SSQ1

201. antiport: (S)-malate vs citrate, H+ [e]<=>[c] (reversible)
   (S)-malate [extracellular] + citrate [cytoplasm] + H+ [cytoplasm] => (S)-malate [cytoplasm] + citrate [extracellular] + H+ [extracellular]
   Genes: AAC or FLX1 or KLMA_80106 or MRS4 or OAC1 or ODC2 or PET8 or PMP47A or TPC1 or mcfL

202. antiport: (S)-malate vs H+ [e]<=>[c] (reversible)
   (S)-malate [cytoplasm] + H+ [extracellular] => (S)-malate [extracellular] + H+ [cytoplasm]
   Genes: AAC or FLX1 or MRS4 or OAC1 or ODC2 or PET8 or TPC1 or mcfL

203. antiport: (S)-malate vs isocitrate,H+ [e]<=>[c] (reversible)
   (S)-malate [extracellular] + H+ [cytoplasm] + isocitrate [cytoplasm] => (S)-malate [cytoplasm] + H+ [extracellular] + isocitrate [extracellular]
   Genes: AAC or FLX1 or KLMA_80106 or MRS4 or OAC1 or ODC2 or PET8 or PMP47A or TPC1 or mcfL

204. antiport: (S)-malate vs phosphate [c]<=>[e] (reversible)
   (S)-malate [cytoplasm] + phosphate [extracellular] => (S)-malate [extracellular] + phosphate [cytoplasm]
   Genes: FLX1 or OAC1 or ODC2 or PET8 or TPC1

205. diffusion: (S)-malate [c]<=>[e] (reversible)
   (S)-malate [extracellular] => (S)-malate [cytoplasm]
   Genes: GRP78 or KLMA_60040 or SSA2 or SSA3 or SSB or SSC1 or SSQ1

206. antiport: H+ vs isocitrate [c]<=>[e]
   H+ [cytoplasm] + isocitrate [extracellular] => H+ [extracellular] + isocitrate [cytoplasm]
   Genes: OAC1 or ODC2 or mcfL

207. diffusion: isocitrate [e]<=>[c]
   isocitrate [cytoplasm] => isocitrate [extracellular]
   Genes: GRP78 or KLMA_60040 or SSA2 or SSA3 or SSB or SSC1 or SSQ1

208. antiport: H+, isocitrate vs phosphoenolpyruvate [e]<=>[c]
   H+ [extracellular] + isocitrate [extracellular] + phosphoenolpyruvate [cytoplasm] => H+ [cytoplasm] + isocitrate [cytoplasm] + phosphoenolpyruvate [extracellular]
   Genes: AAC or FLX1 or KLMA_80106 or MRS4 or OAC1 or ODC2 or PET8 or PMP47A or TPC1 or mcfL

209. antiport: H+ vs isocitrate [c]<=>[e] (reversible)
   H+ [extracellular] + isocitrate [cytoplasm] => H+ [cytoplasm] + isocitrate [extracellular]
   Genes: OAC1 or ODC2 or mcfL

210. antiport: H+, isocitrate vs succinate [e]<=>[c]
   H+ [extracellular] + isocitrate [extracellular] + succinate [cytoplasm] => H+ [cytoplasm] + isocitrate [cytoplasm] + succinate [extracellular]
   Genes: AAC or FLX1 or KLMA_80106 or MRS4 or OAC1 or ODC2 or PET8 or PMP47A or TPC1 or mcfL

211. antiport: H+, isocitrate vs phosphoenolpyruvate [e]<=>[c] (reversible)
   H+ [cytoplasm] + isocitrate [cytoplasm] + phosphoenolpyruvate [extracellular] => H+ [extracellular] + isocitrate [extracellular] + phosphoenolpyruvate [cytoplasm]
   Genes: AAC or FLX1 or KLMA_80106 or MRS4 or OAC1 or ODC2 or PET8 or PMP47A or TPC1 or mcfL

212. antiport: citrate, H+ vs phosphoenolpyruvate [e]<=>[c]
   citrate [extracellular] + H+ [extracellular] + phosphoenolpyruvate [cytoplasm] => citrate [cytoplasm] + H+ [cytoplasm] + phosphoenolpyruvate [extracellular]
   Genes: AAC or FLX1 or KLMA_80106 or MRS4 or OAC1 or ODC2 or PET8 or PMP47A or TPC1 or mcfL

213. diffusion: citrate, H+ [e]<=>[c]
   citrate [cytoplasm] => citrate [extracellular]
   Genes: GRP78 or KLMA_60040 or SSA2 or SSA3 or SSB or SSC1 or SSQ1

214. symport: citrate, H+ [e]=>[c]
   citrate [extracellular] + H+ [extracellular] => citrate [cytoplasm] + H+ [cytoplasm]
   Genes: FSF1

215. antiport: citrate vs H+ [e]<=>[c] (reversible)
   citrate [cytoplasm] + H+ [extracellular] => citrate [extracellular] + H+ [cytoplasm]
   Genes: AAC or FLX1 or MRS4 or OAC1 or ODC2 or PET8 or TPC1 or mcfL

216. antiport: citrate vs H+ [e]<=>[c]
   citrate [extracellular] + H+ [cytoplasm] => citrate [cytoplasm] + H+ [extracellular]
   Genes: AAC or FLX1 or MRS4 or OAC1 or ODC2 or PET8 or TPC1 or mcfL

217. antiport: citrate, H+ vs phosphoenolpyruvate [e]<=>[c] (reversible)
   citrate [cytoplasm] + H+ [cytoplasm] + phosphoenolpyruvate [extracellular] => citrate [extracellular] + H+ [extracellular] + phosphoenolpyruvate [cytoplasm]
   Genes: AAC or FLX1 or KLMA_80106 or MRS4 or OAC1 or ODC2 or PET8 or PMP47A or TPC1 or mcfL

218. antiport: citrate, H+ vs succinate [e]<=>[c]
   citrate [extracellular] + H+ [extracellular] + succinate [cytoplasm] => citrate [cytoplasm] + H+ [cytoplasm] + succinate [extracellular]
   Genes: AAC or FLX1 or KLMA_80106 or MRS4 or OAC1 or ODC2 or PET8 or PMP47A or TPC1 or mcfL

219. antiport: citrate, H+ vs succinate [e]<=>[c] (reversible)
   citrate [cytoplasm] + H+ [cytoplasm] + succinate [extracellular] => citrate [extracellular] + H+ [extracellular] + succinate [cytoplasm]
   Genes: AAC or FLX1 or KLMA_80106 or MRS4 or OAC1 or ODC2 or PET8 or PMP47A or TPC1 or mcfL

220. diffusion: citrate, H+ [e]<=>[c] (reversible)
   citrate [extracellular] => citrate [cytoplasm]
   Genes: GRP78 or KLMA_60040 or SSA2 or SSA3 or SSB or SSC1 or SSQ1

221. diffusion: citrate [m]<=>[c] (reversible)
   citrate [cytoplasm] => citrate [mitochondrion]
   Genes: KLMA_60040

222. diffusion: citrate [m]<=>[c]
   citrate [mitochondrion] => citrate [cytoplasm]
   Genes: KLMA_60040

223. active diffusion: succinate [c]=>[e]
   ATP [cytoplasm] + H2O [cytoplasm] + succinate [cytoplasm] => ADP [cytoplasm] + H+ [cytoplasm] + phosphate [cytoplasm] + succinate [extracellular]
   Genes: ADP1 or CDR4 or PDR5 or PDR5 or SNQ2

224. active diffusion: succinate [e]=>[c]
   ATP [cytoplasm] + H2O [cytoplasm] + succinate [extracellular] => ADP [cytoplasm] + H+ [cytoplasm] + phosphate [cytoplasm] + succinate [cytoplasm]
   Genes: CDR4 or PDR5 or PDR5 or SNQ2

225. antiport: fumarate vs succinate [e]<=>[c]
   fumarate [extracellular] + succinate [cytoplasm] => fumarate [cytoplasm] + succinate [extracellular]
   Genes: AAC or FLX1 or MRS4 or OAC1 or ODC2 or PET8 or TPC1

226. symport: fumarate, oxaloacetate [e]<=>[c]
   fumarate [cytoplasm] + oxaloacetate [extracellular] => fumarate [extracellular] + oxaloacetate [cytoplasm]
   Genes: OAC1 or ODC2

227. symport: 2-oxoglutarate, fumarate [e]<=>[c]
   2-oxoglutarate [cytoplasm] + fumarate [extracellular] => 2-oxoglutarate [extracellular] + fumarate [cytoplasm]
   Genes: OAC1 or ODC2

228. antiport: 2-oxoglutarate vs H+ [e]<=>[c]
   2-oxoglutarate [extracellular] + H+ [cytoplasm] => 2-oxoglutarate [cytoplasm] + H+ [extracellular]
   Genes: AAC or FLX1 or MRS4 or OAC1 or ODC2 or PET8 or TPC1 or mcfL

229. symport: 2-oxoglutarate, oxaloacetate [e]<=>[c]
   2-oxoglutarate [cytoplasm] + oxaloacetate [extracellular] => 2-oxoglutarate [extracellular] + oxaloacetate [cytoplasm]
   Genes: OAC1 or ODC2

230. symport: 2-oxoglutarate, fumarate [e]<=>[c] (reversible)
   2-oxoglutarate [extracellular] + fumarate [cytoplasm] => 2-oxoglutarate [cytoplasm] + fumarate [extracellular]
   Genes: OAC1 or ODC2

231. symport: 2-oxoglutarate, succinate [e]<=>[c]
   2-oxoglutarate [cytoplasm] + succinate [extracellular] => 2-oxoglutarate [extracellular] + succinate [cytoplasm]
   Genes: OAC1 or ODC2

232. symport: 2-oxoglutarate, oxaloacetate [e]<=>[c] (reversible)
   2-oxoglutarate [extracellular] + oxaloacetate [cytoplasm] => 2-oxoglutarate [cytoplasm] + oxaloacetate [extracellular]
   Genes: OAC1 or ODC2

233. diffusion: 2-oxoglutarate [e]<=>[c]
   2-oxoglutarate [cytoplasm] => 2-oxoglutarate [extracellular]
   Genes: GRP78 or KLMA_60040 or SSA2 or SSA3 or SSB or SSC1 or SSQ1

234. symport: 2-oxoglutarate, succinate [e]<=>[c] (reversible)
   2-oxoglutarate [extracellular] + succinate [cytoplasm] => 2-oxoglutarate [cytoplasm] + succinate [extracellular]
   Genes: OAC1 or ODC2

235. antiport: 2-oxoglutarate vs H+ [e]<=>[c] (reversible)
   2-oxoglutarate [cytoplasm] + H+ [extracellular] => 2-oxoglutarate [extracellular] + H+ [cytoplasm]
   Genes: AAC or FLX1 or MRS4 or OAC1 or ODC2 or PET8 or TPC1 or mcfL

236. diffusion: 2-oxoglutarate [e]<=>[c] (reversible)
   2-oxoglutarate [extracellular] => 2-oxoglutarate [cytoplasm]
   Genes: GRP78 or KLMA_60040 or SSA2 or SSA3 or SSB or SSC1 or SSQ1

237. antiport: phosphate vs succinate [m]<=>[c]
   phosphate [cytoplasm] + succinate [extracellular] => phosphate [extracellular] + succinate [cytoplasm]
   Genes: FLX1 or OAC1 or ODC2 or PET8 or TPC1

238. antiport: H+ vs succinate [e]<=>[c]
   H+ [extracellular] + succinate [cytoplasm] => H+ [cytoplasm] + succinate [extracellular]
   Genes: AAC or AQR1 or ARN1 or ARN2 or ARN2 or ARN2 or DTR1 or FLX1 or GEX1 or HOL1 or KLMA_10009 or KLMA_30001 or KLMA_50001 or KLMA_50327 or KLMA_60558 or KLMA_70001 or OAC1 or ODC2 or QDR3 or SIT1 or TPC1 or TPO1 or TPO3 or VBA1 or fnx1 or fnx1 or mcfL

239. antiport: fumarate vs succinate [e]<=>[c] (reversible)
   fumarate [cytoplasm] + succinate [extracellular] => fumarate [extracellular] + succinate [cytoplasm]
   Genes: AAC or FLX1 or MRS4 or OAC1 or ODC2 or PET8 or TPC1

240. symport: fumarate, oxaloacetate [e]<=>[c] (reversible)
   fumarate [extracellular] + oxaloacetate [cytoplasm] => fumarate [cytoplasm] + oxaloacetate [extracellular]
   Genes: OAC1 or ODC2

241. antiport: fumarate vs succinate [c]<=>[m]
   fumarate [cytoplasm] + succinate [mitochondrion] => fumarate [mitochondrion] + succinate [cytoplasm]
   Genes: AAC or FLX1 or MRS4 or OAC1 or ODC2 or PET8 or TPC1

242. antiport: fumarate vs succinate [c]<=>[m] (reversible)
   fumarate [mitochondrion] + succinate [cytoplasm] => fumarate [cytoplasm] + succinate [mitochondrion]
   Genes: AAC or FLX1 or MRS4 or OAC1 or ODC2 or PET8 or TPC1

243. diffusion: fumarate [e]<=>[c]
   fumarate [cytoplasm] => fumarate [extracellular]
   Genes: GRP78 or KLMA_60040 or SSA2 or SSA3 or SSB or SSC1 or SSQ1

244. diffusion: fumarate [e]<=>[c] (reversible)
   fumarate [extracellular] => fumarate [cytoplasm]
   Genes: GRP78 or KLMA_60040 or SSA2 or SSA3 or SSB or SSC1 or SSQ1

245. antiport: phosphate vs succinate [m]<=>[c] (reversible)
   phosphate [cytoplasm] + succinate [mitochondrion] => phosphate [mitochondrion] + succinate [cytoplasm]
   Genes: FLX1 or OAC1 or ODC2 or PET8 or TPC1

246. antiport: phosphate vs succinate [m]<=>[c]
   phosphate [mitochondrion] + succinate [cytoplasm] => phosphate [cytoplasm] + succinate [mitochondrion]
   Genes: FLX1 or OAC1 or ODC2 or PET8 or TPC1

247. Succinate:CoA ligase (ADP-forming) (No1)
   ATP [mitochondrion] + CoA [mitochondrion] + succinate [mitochondrion] + 3.9179e-06 prot_W0T4J0 [cytoplasm] + 3.9179e-06 prot_W0T883 [cytoplasm] => ADP [mitochondrion] + phosphate [mitochondrion] + succinyl-CoA [mitochondrion]
   Genes: LSC2 and LSC1

248. succinyl-CoA:glycine C-succinyltransferase (decarboxylating) (No1)
   H+ [mitochondrion] + L-glycine [mitochondrion] + succinyl-CoA [mitochondrion] + 0.00042215 prot_W0T8W7 [cytoplasm] => 5-aminolevulinate [mitochondrion] + CO2 [mitochondrion] + CoA [mitochondrion]
   Genes: HEM1

249. Succinate:CoA ligase (IDP-forming) (reversible) (No1)
   IDP [mitochondrion] + phosphate [mitochondrion] + succinyl-CoA [mitochondrion] + 1.382e-06 prot_W0T4J0 [cytoplasm] + 1.382e-06 prot_W0T883 [cytoplasm] => CoA [mitochondrion] + ITP [mitochondrion] + succinate [mitochondrion]
   Genes: LSC2 and LSC1

250. Succinate:CoA ligase (IDP-forming) (No1)
   CoA [mitochondrion] + ITP [mitochondrion] + succinate [mitochondrion] + 3.9179e-06 prot_W0T4J0 [cytoplasm] + 3.9179e-06 prot_W0T883 [cytoplasm] => IDP [mitochondrion] + phosphate [mitochondrion] + succinyl-CoA [mitochondrion]
   Genes: LSC2 and LSC1

251. antiport: IDP vs ITP [c]<=>[e]
   IDP [mitochondrion] + ITP [cytoplasm] => IDP [cytoplasm] + ITP [mitochondrion]
   Genes: ODC2 or PET8

252. antiport: IDP vs ITP [c]<=>[e] (reversible)
   IDP [cytoplasm] + ITP [mitochondrion] => IDP [mitochondrion] + ITP [cytoplasm]
   Genes: ODC2 or PET8

253. Succinate:ubiquinone oxidoreductase (No1)
   succinate [mitochondrion] + ubiquinone-6 [mitochondrion] + 1.6633e-06 prot_W0TA03 [cytoplasm] + 1.6633e-06 prot_W0TBF6 [cytoplasm] + 1.6633e-06 prot_W0TGF8 [cytoplasm] + 1.6633e-06 prot_W0TKL8 [cytoplasm] => fumarate [mitochondrion] + ubiquinol-6 [mitochondrion]
   Genes: SDH2 and SDH1 and SDH4 and KLMA_30124

254. (S)-Dihydroorotate:oxygen oxidoreductase (No1)
   (S)-dihydroorotate [mitochondrion] + fumarate [mitochondrion] + 3.23e-06 prot_W0T8N2 [cytoplasm] => orotate [mitochondrion] + succinate [mitochondrion]
   Genes: URA9

255. (S)-Dihydroorotate:oxygen oxidoreductase (reversible) (No1)
   orotate [mitochondrion] + succinate [mitochondrion] + 0.00012626 prot_W0T8N2 [cytoplasm] => (S)-dihydroorotate [mitochondrion] + fumarate [mitochondrion]
   Genes: URA9

256. Succinate:ubiquinone oxidoreductase (reversible) (No1)
   fumarate [mitochondrion] + ubiquinol-6 [mitochondrion] + 3.4897e-06 prot_W0TA03 [cytoplasm] + 3.4897e-06 prot_W0TBF6 [cytoplasm] + 3.4897e-06 prot_W0TGF8 [cytoplasm] + 3.4897e-06 prot_W0TKL8 [cytoplasm] => succinate [mitochondrion] + ubiquinone-6 [mitochondrion]
   Genes: SDH2 and SDH1 and SDH4 and KLMA_30124

257. symport: oxaloacetate, succinate [e]<=>[c] (reversible)
   oxaloacetate [extracellular] + succinate [cytoplasm] => oxaloacetate [cytoplasm] + succinate [extracellular]
   Genes: OAC1 or ODC2

258. antiport: H+ vs oxaloacetate [c]<=>[m]
   H+ [cytoplasm] + oxaloacetate [cytoplasm] => H+ [mitochondrion] + oxaloacetate [mitochondrion]
   Genes: AAC or FLX1 or MRS4 or OAC1 or ODC2 or PET8 or TPC1 or mcfL

259. diffusion: oxaloacetate [e]<=>[c]
   oxaloacetate [cytoplasm] => oxaloacetate [extracellular]
   Genes: GRP78 or KLMA_60040 or SSA2 or SSA3 or SSB or SSC1 or SSQ1

260. antiport: H+ vs oxaloacetate [e]<=>[c]
   H+ [cytoplasm] + oxaloacetate [extracellular] => H+ [extracellular] + oxaloacetate [cytoplasm]
   Genes: AAC or FLX1 or MRS4 or OAC1 or ODC2 or PET8 or TPC1 or mcfL

261. antiport: H+ vs oxaloacetate [e]<=>[c] (reversible)
   H+ [extracellular] + oxaloacetate [cytoplasm] => H+ [cytoplasm] + oxaloacetate [extracellular]
   Genes: AAC or FLX1 or MRS4 or OAC1 or ODC2 or PET8 or TPC1 or mcfL

262. diffusion: oxaloacetate [e]<=>[c] (reversible)
   oxaloacetate [extracellular] => oxaloacetate [cytoplasm]
   Genes: GRP78 or KLMA_60040 or SSA2 or SSA3 or SSB or SSC1 or SSQ1

263. antiport: H+ vs succinate [e]<=>[c] (reversible)
   H+ [cytoplasm] + succinate [extracellular] => H+ [extracellular] + succinate [cytoplasm]
   Genes: AAC or AQR1 or ARN1 or ARN2 or ARN2 or ARN2 or DTR1 or FLX1 or GEX1 or HOL1 or KLMA_10009 or KLMA_30001 or KLMA_50001 or KLMA_50327 or KLMA_60558 or KLMA_70001 or OAC1 or ODC2 or QDR3 or SIT1 or TPC1 or TPO1 or TPO3 or VBA1 or fnx1 or fnx1 or mcfL

264. antiport: phosphate vs succinate [m]<=>[c] (reversible)
   phosphate [extracellular] + succinate [cytoplasm] => phosphate [cytoplasm] + succinate [extracellular]
   Genes: FLX1 or OAC1 or ODC2 or PET8 or TPC1

265. antiport: H+, isocitrate vs succinate [e]<=>[c] (reversible)
   H+ [cytoplasm] + isocitrate [cytoplasm] + succinate [extracellular] => H+ [extracellular] + isocitrate [extracellular] + succinate [cytoplasm]
   Genes: AAC or FLX1 or KLMA_80106 or MRS4 or OAC1 or ODC2 or PET8 or PMP47A or TPC1 or mcfL

266. diffusion: isocitrate [e]<=>[c] (reversible)
   isocitrate [extracellular] => isocitrate [cytoplasm]
   Genes: GRP78 or KLMA_60040 or SSA2 or SSA3 or SSB or SSC1 or SSQ1

267. diffusion: isocitrate [m]<=>[c] (reversible)
   isocitrate [cytoplasm] => isocitrate [mitochondrion]
   Genes: KLMA_60040

268. diffusion: isocitrate [m]<=>[c]
   isocitrate [mitochondrion] => isocitrate [cytoplasm]
   Genes: KLMA_60040

269. antiport: phosphate vs phosphoenolpyruvate [e]<=>[c] (reversible)
   phosphate [extracellular] + phosphoenolpyruvate [cytoplasm] => phosphate [cytoplasm] + phosphoenolpyruvate [extracellular]
   Genes: KLMA_50267 or SLY41

270. antiport: phosphate vs phosphoenolpyruvate [e]<=>[c]
   phosphate [cytoplasm] + phosphoenolpyruvate [extracellular] => phosphate [extracellular] + phosphoenolpyruvate [cytoplasm]
   Genes: KLMA_50267 or SLY41

271. diffusion: phosphoenolpyruvate [e]<=>[c] (reversible)
   phosphoenolpyruvate [cytoplasm] => phosphoenolpyruvate [extracellular]
   Genes: GRP78 or KLMA_60040 or MCH1 or SSA2 or SSA3 or SSB or SSC1 or SSQ1

272. diffusion: phosphoenolpyruvate [e]<=>[c]
   phosphoenolpyruvate [extracellular] => phosphoenolpyruvate [cytoplasm]
   Genes: GRP78 or KLMA_60040 or MCH1 or SSA2 or SSA3 or SSB or SSC1 or SSQ1

273. (S)-malate:NAD+ oxidoreductase (No2)
   1.5432e-05 prot_W0TAI6 [cytoplasm] + pmet_r_0038 [mitochondrion] => H+ [mitochondrion] + NADH [mitochondrion] + oxaloacetate [mitochondrion]
   Genes: MDH2

274. (S)-malate:NAD+ oxidoreductase (No3)
   1.5432e-05 prot_W0TD84 [cytoplasm] + pmet_r_0038 [mitochondrion] => H+ [mitochondrion] + NADH [mitochondrion] + oxaloacetate [mitochondrion]
   Genes: MDH3

275. citrate hydro-lyase (cis-aconitate-forming) (No1)
   pmet_r_0048 [mitochondrion] + 5.2411e-05 prot_W0T2Z0 [cytoplasm] => cis-aconitate [mitochondrion] + H2O [mitochondrion]
   Genes: ACO2a

276. citrate hydro-lyase (cis-aconitate-forming) (No2)
   pmet_r_0048 [mitochondrion] + 5.2411e-05 prot_W0T7K6 [cytoplasm] => cis-aconitate [mitochondrion] + H2O [mitochondrion]
   Genes: ACO2b

277. Isocitrate:NADP+ oxidoreductase (No1)
   4.7646e-06 prot_W0TEG4 [cytoplasm] + pmet_r_0050 [mitochondrion] => NADPH [mitochondrion] + oxalosuccinate [mitochondrion]
   Genes: IDP1

278. Isocitrate:NADP+ oxidoreductase (No2)
   4.7646e-06 prot_W0TBI1 [cytoplasm] + pmet_r_0050 [mitochondrion] => NADPH [mitochondrion] + oxalosuccinate [mitochondrion]
   Genes: IDP2

279. isocitrate hydro-lyase (cis-aconitate-forming) (No1)
   0.00025253 prot_W0T2Z0 [cytoplasm] + pmet_r_0051 [mitochondrion] => cis-aconitate [mitochondrion] + H2O [mitochondrion]
   Genes: ACO2a

280. isocitrate hydro-lyase (cis-aconitate-forming) (No2)
   0.00025253 prot_W0T7K6 [cytoplasm] + pmet_r_0051 [mitochondrion] => cis-aconitate [mitochondrion] + H2O [mitochondrion]
   Genes: ACO2b

281. UDPglucose:D-glucose-6-phosphate 1-alpha-D-glucosyltransferase (No1)
   3.8052e-05 prot_W0THS9 [cytoplasm] + pmet_r_0109 [mitochondrion] => alpha,alpha-trehalose 6-phosphate [mitochondrion] + H+ [cytoplasm] + UDP [mitochondrion]
   Genes: TPS1

282. UDPglucose:D-glucose-6-phosphate 1-alpha-D-glucosyltransferase (No2)
   3.8052e-05 prot_W0T6Q3 [cytoplasm] + pmet_r_0109 [mitochondrion] => alpha,alpha-trehalose 6-phosphate [mitochondrion] + H+ [cytoplasm] + UDP [mitochondrion]
   Genes: TPS2

283. UDPglucose:D-glucose-6-phosphate 1-alpha-D-glucosyltransferase (No3)
   3.8052e-05 prot_W0T4J6 [cytoplasm] + pmet_r_0109 [mitochondrion] => alpha,alpha-trehalose 6-phosphate [mitochondrion] + H+ [cytoplasm] + UDP [mitochondrion]
   Genes: TSL1

284. (2S,3R)-3-Hydroxybutane-1,2,3-tricarboxylate hydro-lyase (No1)
   1.382e-10 prot_W0T2Z0 [cytoplasm] + pmet_r_0141 [mitochondrion] => (Z)-but-2-ene-1,2,3-tricarboxylate [mitochondrion] + H2O [mitochondrion]
   Genes: ACO2a

285. (2S,3R)-3-Hydroxybutane-1,2,3-tricarboxylate hydro-lyase (No2)
   1.382e-10 prot_W0T7K6 [cytoplasm] + pmet_r_0141 [mitochondrion] => (Z)-but-2-ene-1,2,3-tricarboxylate [mitochondrion] + H2O [mitochondrion]
   Genes: ACO2b

286. 2-Acetolactate pyruvate-lyase (carboxylating) (No1)
   1.7253e-05 prot_W0T7M0 [cytoplasm] + pmet_r_0144 [mitochondrion] => 2-acetyllactic acid [mitochondrion] + TDP [mitochondrion]
   Genes: ILV2

287. active diffusion: TDP [m]=>[c]
   ATP [mitochondrion] + H2O [mitochondrion] + TDP [mitochondrion] => ADP [mitochondrion] + H+ [mitochondrion] + phosphate [mitochondrion] + TDP [cytoplasm]
   Genes: MDL1 or MDL2 or STE6

288. diffusion: TDP [m]=>[c]
   TDP [mitochondrion] => TDP [cytoplasm]
   Genes: QCR9

289. pyruvate:thiamin diphosphate acetaldehydetransferase (decarboxylating) (No1)
   pyruvate [mitochondrion] + TDP [mitochondrion] + 3.9739e-06 prot_W0T5D1 [cytoplasm] + 3.9739e-06 prot_W0T7E5 [cytoplasm] => 2-(alpha-hydroxyethyl)thiamine diphosphate [mitochondrion] + CO2 [mitochondrion] + H+ [mitochondrion]
   Genes: PDB1 and PDA1

290. active diffusion: 2-(alpha-hydroxyethyl)thiamine diphosphate [m]=>[c]
   2-(alpha-hydroxyethyl)thiamine diphosphate [mitochondrion] + ATP [mitochondrion] + H2O [mitochondrion] => 2-(alpha-hydroxyethyl)thiamine diphosphate [cytoplasm] + ADP [mitochondrion] + H+ [mitochondrion] + phosphate [mitochondrion]
   Genes: MDL1 or MDL2 or STE6

291. diffusion: 2-(alpha-hydroxyethyl)thiamine diphosphate [m]=>[c]
   2-(alpha-hydroxyethyl)thiamine diphosphate [mitochondrion] => 2-(alpha-hydroxyethyl)thiamine diphosphate [cytoplasm]
   Genes: QCR9

292. 2-(alpha-hydroxyethyl)thiamine diphosphate[m]+enzyme N6-(lipoyl)lysine[m]=>[dihydrolipoyllysine-residue acetyltransferase] S-acetyldihydrolipoyllysine[m]+TDP[m] (No1)
   2-(alpha-hydroxyethyl)thiamine diphosphate [mitochondrion] + enzyme N6-(lipoyl)lysine [mitochondrion] + 2 H+ [mitochondrion] + 3.9739e-06 prot_W0T5D1 [cytoplasm] + 3.9739e-06 prot_W0T7E5 [cytoplasm] => [dihydrolipoyllysine-residue acetyltransferase] S-acetyldihydrolipoyllysine [mitochondrion] + TDP [mitochondrion]
   Genes: PDB1 and PDA1

293. acetyl-CoA:enzyme N6-(dihydrolipoyl)lysine S-acetyltransferase (reversible) (No1)
   [dihydrolipoyllysine-residue acetyltransferase] S-acetyldihydrolipoyllysine [mitochondrion] + CoA [mitochondrion] + 0.00011574 prot_W0TER0 [cytoplasm] => acetyl-CoA [mitochondrion] + enzyme N6-(dihydrolipoyl)lysine [mitochondrion]
   Genes: LAT1

294. acetyl-CoA:enzyme N6-(dihydrolipoyl)lysine S-acetyltransferase (No1)
   acetyl-CoA [mitochondrion] + enzyme N6-(dihydrolipoyl)lysine [mitochondrion] + 0.00011574 prot_W0TER0 [cytoplasm] => [dihydrolipoyllysine-residue acetyltransferase] S-acetyldihydrolipoyllysine [mitochondrion] + CoA [mitochondrion]
   Genes: LAT1

295. enzyme N6-(dihydrolipoyl)lysine:NAD+ oxidoreductase (No1)
   enzyme N6-(dihydrolipoyl)lysine [mitochondrion] + NAD [mitochondrion] + 3.0899e-07 prot_W0TFW6 [cytoplasm] => enzyme N6-(lipoyl)lysine [mitochondrion] + H+ [mitochondrion] + NADH [mitochondrion]
   Genes: LPD1

296. pyruvate:[dihydrolipoyllysine-residue acetyltransferase]-lipoyllysine 2-oxidoreductase (decarboxylating, acceptor-acetylating) (No1)
   enzyme N6-(lipoyl)lysine [mitochondrion] + H+ [mitochondrion] + pyruvate [mitochondrion] + 3.9739e-06 prot_W0T5D1 [cytoplasm] + 3.9739e-06 prot_W0T7E5 [cytoplasm] => [dihydrolipoyllysine-residue acetyltransferase] S-acetyldihydrolipoyllysine [mitochondrion] + CO2 [mitochondrion]
   Genes: PDB1 and PDA1

297. enzyme N6-(dihydrolipoyl)lysine:NAD+ oxidoreductase (reversible) (No1)
   enzyme N6-(lipoyl)lysine [mitochondrion] + H+ [mitochondrion] + NADH [mitochondrion] + 6.2004e-07 prot_W0TFW6 [cytoplasm] => enzyme N6-(dihydrolipoyl)lysine [mitochondrion] + NAD [mitochondrion]
   Genes: LPD1

298. 2-Acetolactate pyruvate-lyase (carboxylating) (No2)
   1.7253e-05 prot_W0T8S2 [cytoplasm] + pmet_r_0144 [mitochondrion] => 2-acetyllactic acid [mitochondrion] + TDP [mitochondrion]
   Genes: ILV6

299. S-(hydroxymethyl)glutathione dehydrogenase (No1)
   1.2346e-05 prot_W0TFU0 [cytoplasm] + pmet_r_0168 [mitochondrion] => NADH [mitochondrion] + S-formylglutathione [mitochondrion]
   Genes: SFA1

300. S-(hydroxymethyl)glutathione dehydrogenase (No2)
   1.2346e-05 prot_W0TC93 [cytoplasm] + pmet_r_0168 [mitochondrion] => NADH [mitochondrion] + S-formylglutathione [mitochondrion]
   Genes: adh

301. glycine synthase; (No1)
   1.3291e-05 prot_W0TBW1 [cytoplasm] + pmet_r_0170 [mitochondrion] => 5,10-methylenetetrahydrofolate [mitochondrion] + ammonium [mitochondrion] + CO2 [mitochondrion] + 2 H+ [mitochondrion] + NADH [mitochondrion]
   Genes: GCV1

302. glycine synthase; (No2)
   4.5687e-05 prot_W0TBH5 [cytoplasm] + pmet_r_0170 [mitochondrion] => 5,10-methylenetetrahydrofolate [mitochondrion] + ammonium [mitochondrion] + CO2 [mitochondrion] + 2 H+ [mitochondrion] + NADH [mitochondrion]
   Genes: GCV2

303. glycine synthase; (No3)
   3.0899e-07 prot_W0TFW6 [cytoplasm] + pmet_r_0170 [mitochondrion] => 5,10-methylenetetrahydrofolate [mitochondrion] + ammonium [mitochondrion] + CO2 [mitochondrion] + 2 H+ [mitochondrion] + NADH [mitochondrion]
   Genes: LPD1

304. (S)-3-Hydroxyhexadecanoyl-CoA:NAD+ oxidoreductase (No1)
   9.8155e-07 prot_W0TJE4 [cytoplasm] + pmet_r_0281 [mitochondrion] => 3-oxopalmitoyl-CoA [mitochondrion] + H+ [mitochondrion] + NADH [mitochondrion]
   Genes: FOX2

305. (S)-3-Hydroxyhexadecanoyl-CoA:NAD+ oxidoreductase (No2)
   9.8155e-07 prot_W0T7P9 [cytoplasm] + pmet_r_0281 [mitochondrion] => 3-oxopalmitoyl-CoA [mitochondrion] + H+ [mitochondrion] + NADH [mitochondrion]
   Genes: KLMA_30357

306. (S)-3-hydroxydodecanoyl-CoA:NAD+ oxidoreductase (No1)
   9.8155e-07 prot_W0TJE4 [cytoplasm] + pmet_r_0288 [mitochondrion] => 3-oxolauroyl-CoA [mitochondrion] + H+ [mitochondrion] + NADH [mitochondrion]
   Genes: FOX2

307. (S)-3-hydroxydodecanoyl-CoA:NAD+ oxidoreductase (No2)
   9.8155e-07 prot_W0T7P9 [cytoplasm] + pmet_r_0288 [mitochondrion] => 3-oxolauroyl-CoA [mitochondrion] + H+ [mitochondrion] + NADH [mitochondrion]
   Genes: KLMA_30357

308. (S)-hydroxydecanoyl-CoA:NAD+ oxidoreductase (No1)
   9.8155e-07 prot_W0TJE4 [cytoplasm] + pmet_r_0290 [mitochondrion] => 3-oxodecanoyl-CoA [mitochondrion] + H+ [mitochondrion] + NADH [mitochondrion]
   Genes: FOX2

309. (S)-hydroxydecanoyl-CoA:NAD+ oxidoreductase (No2)
   9.8155e-07 prot_W0T7P9 [cytoplasm] + pmet_r_0290 [mitochondrion] => 3-oxodecanoyl-CoA [mitochondrion] + H+ [mitochondrion] + NADH [mitochondrion]
   Genes: KLMA_30357

310. (S)-hydroxyoctanoyl-CoA:NAD+ oxidoreductase (No1)
   9.8155e-07 prot_W0TJE4 [cytoplasm] + pmet_r_0294 [mitochondrion] => 3-oxooctanoyl-CoA [mitochondrion] + H+ [mitochondrion] + NADH [mitochondrion]
   Genes: FOX2

311. (S)-hydroxyoctanoyl-CoA:NAD+ oxidoreductase (No2)
   9.8155e-07 prot_W0T7P9 [cytoplasm] + pmet_r_0294 [mitochondrion] => 3-oxooctanoyl-CoA [mitochondrion] + H+ [mitochondrion] + NADH [mitochondrion]
   Genes: KLMA_30357

312. (S)-hydroxyhexanoyl-CoA:NAD+ oxidoreductase (No1)
   9.8155e-07 prot_W0TJE4 [cytoplasm] + pmet_r_0298 [mitochondrion] => 3-oxohexanoyl-CoA [mitochondrion] + H+ [mitochondrion] + NADH [mitochondrion]
   Genes: FOX2

313. (S)-hydroxyhexanoyl-CoA:NAD+ oxidoreductase (No2)
   9.8155e-07 prot_W0T7P9 [cytoplasm] + pmet_r_0298 [mitochondrion] => 3-oxohexanoyl-CoA [mitochondrion] + H+ [mitochondrion] + NADH [mitochondrion]
   Genes: KLMA_30357

314. Phsophatidyl-L-serine carboxy-lyase (No1)
   0.0052083 prot_W0TAT2 [cytoplasm] + pmet_r_0374 [mitochondrion] => CO2 [mitochondrion] + phosphatidylethanolamine [mitochondrion]
   Genes: PSD1

315. diffusion: phosphatidylethanolamine [m]<=>[c]
   phosphatidylethanolamine [mitochondrion] => phosphatidylethanolamine [cytoplasm]

316. diffusion: phosphatidylethanolamine [m]<=>[c] (reversible)
   phosphatidylethanolamine [cytoplasm] => phosphatidylethanolamine [mitochondrion]

317. Phsophatidyl-L-serine carboxy-lyase (No2)
   0.0052083 prot_W0TBL5 [cytoplasm] + pmet_r_0374 [mitochondrion] => CO2 [mitochondrion] + phosphatidylethanolamine [mitochondrion]
   Genes: PSD2

318. steroyl-CoA,hydrogen-donor:oxygen oxidoreductase (No1)
   pmet_r_0423 [mitochondrion] + 0.00079365 prot_W0T4Z7 [cytoplasm] => 2 ferricytochrome b5 [mitochondrion] + 2 H2O [mitochondrion] + oleoyl-CoA [mitochondrion]
   Genes: OLE1

319. NADH:ferricytochrome-b5 oxidoreductase (arm)
   2 ferricytochrome b5 [mitochondrion] + NADH [cytoplasm] => pmet_r_0113 [mitochondrion]
   Genes: CBR1 or MCR1 or PGA3

320. NADH:ferricytochrome-b5 oxidoreductase (No1)
   pmet_r_0113 [mitochondrion] + 2.5253e-07 prot_W0T9S4 [cytoplasm] => 2 ferrocytochrome b5 [mitochondrion] + H+ [mitochondrion] + NAD [mitochondrion]
   Genes: CBR1

321. NADH:ferricytochrome-b5 oxidoreductase (No2)
   pmet_r_0113 [mitochondrion] + 2.5253e-07 prot_W0T804 [cytoplasm] => 2 ferrocytochrome b5 [mitochondrion] + H+ [mitochondrion] + NAD [mitochondrion]
   Genes: MCR1

322. NADH:ferricytochrome-b5 oxidoreductase (No3)
   pmet_r_0113 [mitochondrion] + 2.5253e-07 prot_W0TFF3 [cytoplasm] => 2 ferrocytochrome b5 [mitochondrion] + H+ [mitochondrion] + NAD [mitochondrion]
   Genes: PGA3

323. steroyl-CoA,hydrogen-donor:oxygen oxidoreductase (No2)
   pmet_r_0423 [mitochondrion] + 0.00079365 prot_W0T9I2 [cytoplasm] => 2 ferricytochrome b5 [mitochondrion] + 2 H2O [mitochondrion] + oleoyl-CoA [mitochondrion]
   Genes: OLE1

324. malonyl-CoA[m]+palmitoyl-CoA[m]=>3-oxooctadecanoyl-CoA[m]+carbon dioxide[m]+coenzyme A[m] (No1)
   pmet_r_0424 [mitochondrion] + 0.00010288 prot_W0T4N5 [cytoplasm] => 3-oxooctadecanoyl-CoA [mitochondrion] + CO2 [mitochondrion] + CoA [mitochondrion]
   Genes: FEN1

325. 3-oxooctadecanoyl-CoA[m]+H+[m]+NADPH[m]=>3-hydroxyoctadecanoyl-CoA[m]+NADP(+)[m] (No1)
   3-oxooctadecanoyl-CoA [mitochondrion] + H+ [mitochondrion] + NADPH [mitochondrion] + 7.5689e-05 prot_W0T7P9 [cytoplasm] => 3-hydroxyoctadecanoyl-CoA [mitochondrion] + NADP(+) [mitochondrion]
   Genes: KLMA_30357

326. L-homoserine:NADP+ oxidoreductase (No1)
   L-homoserine [mitochondrion] + NADP(+) [mitochondrion] + 2.7367e-05 prot_W0TAS9 [cytoplasm] => H+ [mitochondrion] + L-aspartate 4-semialdehyde [mitochondrion] + NADPH [mitochondrion]
   Genes: HOM6

327. diffusion: L-aspartate 4-semialdehyde [m]<=>[c]
   L-aspartate 4-semialdehyde [mitochondrion] => L-aspartate 4-semialdehyde [cytoplasm]
   Genes: KLMA_60040

328. diffusion: L-aspartate 4-semialdehyde [m]<=>[c] (reversible)
   L-aspartate 4-semialdehyde [cytoplasm] => L-aspartate 4-semialdehyde [mitochondrion]
   Genes: KLMA_60040

329. L-Homoserine:NAD+ oxidoreductase (reversible) (No1)
   H+ [mitochondrion] + L-aspartate 4-semialdehyde [mitochondrion] + NADH [mitochondrion] + 1.2302e-05 prot_W0TAS9 [cytoplasm] => L-homoserine [mitochondrion] + NAD [mitochondrion]
   Genes: HOM6

330. L-Homoserine:NAD+ oxidoreductase (No1)
   L-homoserine [mitochondrion] + NAD [mitochondrion] + 2.7367e-05 prot_W0TAS9 [cytoplasm] => H+ [mitochondrion] + L-aspartate 4-semialdehyde [mitochondrion] + NADH [mitochondrion]
   Genes: HOM6

331. L-homoserine:NADP+ oxidoreductase (reversible) (No1)
   H+ [mitochondrion] + L-aspartate 4-semialdehyde [mitochondrion] + NADPH [mitochondrion] + 1.2302e-05 prot_W0TAS9 [cytoplasm] => L-homoserine [mitochondrion] + NADP(+) [mitochondrion]
   Genes: HOM6

332. (R)-2,3-Dihydroxy-3-methylbutanoate:NADP+ oxidoreductase (isomerizing) (No1)
   (R)-2,3-dihydroxy-3-methylbutanoate [mitochondrion] + NADP(+) [mitochondrion] + 6.1728e-05 prot_W0TAV6 [cytoplasm] => 3-hydroxy-3-methyl-2-oxobutanoic acid [mitochondrion] + H+ [mitochondrion] + NADPH [mitochondrion]
   Genes: ILV5

333. (R)-2,3-Dihydroxy-3-methylbutanoate:NADP+ oxidoreductase (isomerizing) (reversible) (No1)
   3-hydroxy-3-methyl-2-oxobutanoic acid [mitochondrion] + H+ [mitochondrion] + NADPH [mitochondrion] + 0.00028345 prot_W0TAV6 [cytoplasm] => (R)-2,3-dihydroxy-3-methylbutanoate [mitochondrion] + NADP(+) [mitochondrion]
   Genes: ILV5

Subsystem: Transport